AGORA2 Staphylococcus aureus A9754: CoA synthesis
Organism: Staphylococcus aureus A9754
11 reactions and 11 genes.

- apoprotein + CoA → acyl carrier protein + H+ + adenosine 3,5-bismonophosphate(4-) in the cytosol. acyl-carrier protein synthase (EC 2.7.8.7), encoded by SKAG_RS17505.
- 3-methyl-2-oxobutanoate + H2O + 5,10-Methylenetetrahydrofolate → 2-Dehydropantoate + 5,6,7,8-Tetrahydrofolate in the cytosol. 3-methyl-2-oxobutanoate hydroxymethyltransferase (EC 2.1.2.11), encoded by 553590.4.1768.peg.
- 2-Dehydropantoate + H+ + NADPH → NADP+ + (R)-Pantoate in the cytosol. 2-dehydropantoate 2-reductase (EC 1.1.1.169), encoded by 553590.4.1051.peg or 553590.4.1769.peg.
- beta-alanine + ATP + (R)-Pantoate → AMP + H+ + (R)-Pantothenate + Diphosphate in the cytosol. pantothenate synthase (EC 6.3.2.1), encoded by 553590.4.1767.peg.
- ATP + (R)-Pantothenate → D-4-Phosphopantothenate + ADP + H+ in the cytosol. Pantothenate Kinase (EC 2.7.1.33), encoded by 553590.4.2158_8.peg.
- D-4-Phosphopantothenate + ATP + L-cysteine → N-((R)-4-Phosphopantothenoyl)-L-cysteine + AMP + H+ + Diphosphate in the cytosol. Phosphopantothenate-Cysteine Ligase (EC 6.3.2.-, 6.3.2.5), encoded by SKAG_RS06065.
- N-((R)-4-Phosphopantothenoyl)-L-cysteine + H+ → CO2 + Pantetheine 4-phosphate in the cytosol. Phosphopantothenoylcysteine Decarboxylase (EC 4.1.1.36), encoded by 553590.4.2303.peg or 553590.4.262.peg.
- ATP + H+ + Pantetheine 4-phosphate → Dephospho-CoA + Diphosphate in the cytosol. Phosphopantetheine Adenylyltransferase (Ec 2.7.7.3), encoded by 553590.4.170_15.peg.
- ATP + Dephospho-CoA → ADP + CoA + H+ in the cytosol. Dephospho Coenzyme A Kinase (EC 2.7.1.24), encoded by 553590.4.771_12.peg.
- ATP + pantetheine ⇌ ADP + H+ + Pantetheine 4-phosphate in the cytosol. ATP:Pantothenate 4-Phosphotransferase (EC 2.7.1.33), encoded by 553590.4.2158_8.peg.
- D-4-Phosphopantothenate + CTP + L-cysteine → N-((R)-4-Phosphopantothenoyl)-L-cysteine + CMP + H+ + Diphosphate in the cytosol. (R)-4-Phosphopantothenate:L-Cysteine Ligase Ec:6.3.2.5, encoded by 553590.4.262.peg.